AGORA2 Escherichia coli P0298942 15: Histidine metabolism
Organism: Escherichia coli P0298942 15
12 reactions and 9 genes.

1. ATP phosphoribosyltransferase, EC 2.4.2.17
   ATP + 5-Phospho-alpha-D-ribose 1-diphosphate => Diphosphate + 1-(5-Phosphoribosyl)-ATP  (cytosol)
   Genes: 1116151.3.2574_1.peg

2. phosphoribosyl-ATP pyrophosphatase, EC 3.6.1.31
   H2O + 1-(5-Phosphoribosyl)-ATP => H+ + Diphosphate + 1-(5-Phosphoribosyl)-AMP  (cytosol)
   Genes: 1116151.3.2581_5_4.peg

3. phosphoribosyl-AMP cyclohydrolase, EC 3.5.4.19
   H2O + 1-(5-Phosphoribosyl)-AMP => 1-(5-Phosphoribosyl)-5-[(5-phosphoribosylamino)methylideneamino]imidazole-4-carboxamide  (cytosol)
   Genes: 1116151.3.2581_5_4.peg

4. 1-(5-phosphoribosyl)-5-[(5-phosphoribosylamino)methylideneamino)imidazole-4-carboxamide isomerase, EC 5.3.1.16
   1-(5-Phosphoribosyl)-5-[(5-phosphoribosylamino)methylideneamino]imidazole-4-carboxamide <=> 5-[(5-phospho-1-deoxyribulos-1-ylamino)methylideneamino]-1-(5-phosphoribosyl)imidazole-4-carboxamide  (cytosol)
   Genes: 1116151.3.2579_6.peg

5. Imidazole-glycerol-3-phosphate synthase, EC 2.4.2.-
   L-glutamine + 5-[(5-phospho-1-deoxyribulos-1-ylamino)methylideneamino]-1-(5-phosphoribosyl)imidazole-4-carboxamide => 5-Amino-1-(5-Phospho-D-ribosyl)imidazole-4-carboxamide + D-erythro-1-(Imidazol-4-yl)glycerol 3-phosphate + L-glutamate + H+  (cytosol)
   Genes: 1116151.3.2578_7.peg

6. imidazoleglycerol-phosphate dehydratase, EC 4.2.1.19
   D-erythro-1-(Imidazol-4-yl)glycerol 3-phosphate => H2O + 3-(Imidazol-4-yl)-2-oxopropyl phosphate  (cytosol)
   Genes: 1116151.3.2577_11_8.peg

7. Histidinol-phosphate aminotransferase (EC 2.6.1.9)
   2-Oxoglutarate + L-Histidinol phosphate <=> L-glutamate + 3-(Imidazol-4-yl)-2-oxopropyl phosphate  (cytosol)
   Genes: 1116151.3.2576_9.peg

8. histidinol-phosphatase, EC 3.1.3.15
   H2O + L-Histidinol phosphate => L-Histidinol + phosphate  (cytosol)
   Genes: 1116151.3.2577_11_8.peg

9. histidinol dehydrogenase, EC 1.1.1.23
   H2O + L-Histidinol + 2 NAD+ => 3 H+ + L-histidine + 2 NADH  (cytosol)
   Genes: 1116151.3.2575_15.peg

10. L-histidinol:NAD+ oxidoreductase
   L-Histidinol + NAD+ <=> H+ + L-Histidinal + NADH  (cytosol)
   Genes: ECP029894215_RS13115

11. L-histidinal:NAD+ oxidoreductase
   H2O + L-Histidinal + NAD+ => 2 H+ + L-histidine + NADH  (cytosol)
   Genes: ECP029894215_RS13115

12. iad[c] amidohydrolase, EC 3.5.1.4
   H2O + Indole-3-acetamide => indole-3-acetate + Ammonium  (cytosol)
   Genes: ECP029894215_RS03100